Pathway: Microbial metabolism in diverse environments - Planococcus antarcticus (part 1 of 2)
KEGG pathway pana01120
Organism: Planococcus antarcticus (Prokaryotes > Bacteria > Bacilli > Planococcus)
Derived from the reference map by orthology, which does not show that the pathway is active here.
Class: Pathway map

Formaldehyde assimilation, ribulose monophosphate pathway (module M00345, complete in this genome)
Step 1: D-Ribulose 5-phosphate + Formaldehyde <=> D-arabino-Hex-3-ulose 6-phosphate (R05338, EC 4.1.2.43). Catalysed by 3-hexulose-6-phosphate synthase: BBH88_04830, BBH88_17520.
Step 2: D-arabino-Hex-3-ulose 6-phosphate <=> D-Fructose 6-phosphate (R05339, EC 5.3.1.27). Catalysed by 6-phospho-3-hexuloisomerase: BBH88_04825, BBH88_17515.
Step 3: D-Fructose 6-phosphate <=> D-Fructose 1,6-bisphosphate. ATP + D-Fructose 6-phosphate <=> ADP + D-Fructose 1,6-bisphosphate (R00756, EC 2.7.1.11). Catalysed by 6-phosphofructokinase 1: BBH88_14365.
Step 4: D-Fructose 1,6-bisphosphate <=> D-Glyceraldehyde 3-phosphate. D-Fructose 1,6-bisphosphate <=> Glycerone phosphate + D-Glyceraldehyde 3-phosphate (R01068, EC 4.1.2.13). Catalysed by fructose-bisphosphate aldolase, class I: BBH88_17220; fructose-bisphosphate aldolase, class II: BBH88_06840.

Pentose phosphate pathway, non-oxidative phase, fructose-6P => ribose-5P (module M00007, complete in this genome)
Step 1: D-Fructose 6-phosphate + D-Glyceraldehyde 3-phosphate <=> D-Erythrose 4-phosphate + D-Xylulose 5-phosphate (R01067, EC 2.2.1.1). Catalysed by transketolase: BBH88_09925.
Step 2: D-Erythrose 4-phosphate + D-Fructose 6-phosphate <=> Sedoheptulose 7-phosphate + D-Glyceraldehyde 3-phosphate. Sedoheptulose 7-phosphate + D-Glyceraldehyde 3-phosphate <=> D-Erythrose 4-phosphate + D-Fructose 6-phosphate (R08575, EC 2.2.1.2). Catalysed by transaldolase: BBH88_06845.
Step 3: Sedoheptulose 7-phosphate + D-Glyceraldehyde 3-phosphate <=> D-Ribose 5-phosphate + D-Xylulose 5-phosphate (R01641, EC 2.2.1.1). Catalysed by transketolase: BBH88_09925.
Step 4: D-Xylulose 5-phosphate <=> D-Ribulose 5-phosphate. D-Ribulose 5-phosphate <=> D-Xylulose 5-phosphate (R01529, EC 5.1.3.1). Catalysed by ribulose-phosphate 3-epimerase: BBH88_09440.
Step 5: D-Ribulose 5-phosphate <=> D-Ribose 5-phosphate. Reaction R01056. No gene is listed for this step.

Reductive pentose phosphate cycle (Calvin cycle) (module M00165, partly present)
Step 1: CO2 + D-Ribulose 1,5-bisphosphate <=> 3-Phospho-D-glycerate. Reaction R00024. No gene is listed for this step.
Step 2: 3-Phospho-D-glycerate <=> 3-Phospho-D-glyceroyl phosphate. ATP + 3-Phospho-D-glycerate <=> ADP + 3-Phospho-D-glyceroyl phosphate (R01512, EC 2.7.2.3). Catalysed by phosphoglycerate kinase: BBH88_15520.
Step 3: 3-Phospho-D-glyceroyl phosphate <=> D-Glyceraldehyde 3-phosphate. D-Glyceraldehyde 3-phosphate + Orthophosphate + NAD+ <=> 3-Phospho-D-glyceroyl phosphate + NADH + H+ (R01061, EC 1.2.1.12, 1.2.1.59). Catalysed by glyceraldehyde 3-phosphate dehydrogenase (phosphorylating): BBH88_15525; glyceraldehyde-3-phosphate dehydrogenase (NAD(P)+) (phosphorylating): BBH88_14290. Alternatively: D-Glyceraldehyde 3-phosphate + Orthophosphate + NADP+ <=> 3-Phospho-D-glyceroyl phosphate + NADPH + H+ (R01063, EC 1.2.1.59). Catalysed by glyceraldehyde-3-phosphate dehydrogenase (NAD(P)+) (phosphorylating): BBH88_14290.
Step 4: D-Glyceraldehyde 3-phosphate <=> Glycerone phosphate (R01015, EC 5.3.1.1). Catalysed by triosephosphate isomerase (TIM): BBH88_15515.
Step 5: D-Glyceraldehyde 3-phosphate + Glycerone phosphate <=> D-Fructose 1,6-bisphosphate. Reaction R01068 (BBH88_17220, BBH88_06840), as in step 4 of module M00345.
Step 6: D-Fructose 1,6-bisphosphate <=> D-Fructose 6-phosphate. D-Fructose 1,6-bisphosphate + H2O <=> D-Fructose 6-phosphate + Orthophosphate (R00762, EC 3.1.3.11). Catalysed by fructose-1,6-bisphosphatase II: BBH88_06855; fructose-1,6-bisphosphatase III: BBH88_12695.
Step 7: D-Fructose 6-phosphate + D-Glyceraldehyde 3-phosphate <=> D-Erythrose 4-phosphate + D-Xylulose 5-phosphate. Reaction R01067 (BBH88_09925), as in step 1 of module M00007.
Step 8: D-Erythrose 4-phosphate + Glycerone phosphate <=> Sedoheptulose 1,7-bisphosphate. Sedoheptulose 1,7-bisphosphate <=> Glycerone phosphate + D-Erythrose 4-phosphate (R01829, EC 4.1.2.13). Catalysed by fructose-bisphosphate aldolase, class I: BBH88_17220; fructose-bisphosphate aldolase, class II: BBH88_06840.
Step 9: From the product of step 7: D-Erythrose 4-phosphate + D-Fructose 6-phosphate <=> Sedoheptulose 7-phosphate + D-Glyceraldehyde 3-phosphate. Reaction R08575 (BBH88_06845), as in step 2 of module M00007.
Step 10: From the product of step 8: Sedoheptulose 1,7-bisphosphate <=> Sedoheptulose 7-phosphate. Reaction R01845. No gene is listed for this step.
Step 11: Sedoheptulose 7-phosphate + D-Glyceraldehyde 3-phosphate <=> D-Ribose 5-phosphate + D-Xylulose 5-phosphate. Reaction R01641 (BBH88_09925), as in step 3 of module M00007.
Step 12: D-Ribose 5-phosphate <=> D-Ribulose 5-phosphate. Reaction R01056. No gene is listed for this step.
Step 13: From the product of step 11: D-Xylulose 5-phosphate <=> D-Ribulose 5-phosphate. Reaction R01529 (BBH88_09440), as in step 4 of module M00007.
Step 14: D-Ribulose 5-phosphate <=> D-Ribulose 1,5-bisphosphate. Reaction R01523. No gene is listed for this step.

Pentose phosphate pathway (Pentose phosphate cycle) (module M00004, partly present)
Step 1: beta-D-Glucose 6-phosphate <=> D-Glucono-1,5-lactone 6-phosphate. Reaction R02736 or R10907. No gene is listed for this step.
Step 2: D-Glucono-1,5-lactone 6-phosphate <=> 6-Phospho-D-gluconate. D-Glucono-1,5-lactone 6-phosphate + H2O <=> 6-Phospho-D-gluconate (R02035, EC 3.1.1.31). Catalysed by 6-phosphogluconolactonase: BBH88_01265.
Step 3: 6-Phospho-D-gluconate <=> D-Ribulose 5-phosphate. 6-Phospho-D-gluconate + NADP+ <=> D-Ribulose 5-phosphate + CO2 + NADPH + H+ (R01528, EC 1.1.1.44). Catalysed by 6-phosphogluconate dehydrogenase: BBH88_03705, BBH88_12295. Alternatively: 6-Phospho-D-gluconate + NAD+ <=> D-Ribulose 5-phosphate + CO2 + NADH + H+ (R10221, EC 1.1.1.343). Catalysed by 6-phosphogluconate dehydrogenase: BBH88_03705, BBH88_12295.
Step 4: D-Ribulose 5-phosphate <=> D-Xylulose 5-phosphate. Reaction R01529 (BBH88_09440), as in step 4 of module M00007.
Step 5: From the product of step 3: D-Ribulose 5-phosphate <=> D-Ribose 5-phosphate. Reaction R01056. No gene is listed for this step.
Step 6: D-Ribose 5-phosphate + D-Xylulose 5-phosphate <=> Sedoheptulose 7-phosphate + D-Glyceraldehyde 3-phosphate. Reaction R01641 (BBH88_09925), as in step 3 of module M00007.
Step 7: Sedoheptulose 7-phosphate + D-Glyceraldehyde 3-phosphate <=> D-Erythrose 4-phosphate + D-Fructose 6-phosphate. Reaction R08575 (BBH88_06845), as in step 2 of module M00007.
Step 8: D-Erythrose 4-phosphate + D-Xylulose 5-phosphate <=> D-Fructose 6-phosphate + D-Glyceraldehyde 3-phosphate. Reaction R01067 (BBH88_09925), as in step 1 of module M00007.
Step 9: D-Fructose 6-phosphate <=> alpha-D-Glucose 6-phosphate. alpha-D-Glucose 6-phosphate <=> D-Fructose 6-phosphate (R13199, EC 5.3.1.9). Catalysed by glucose-6-phosphate isomerase: BBH88_16780.
Step 10: alpha-D-Glucose 6-phosphate <=> beta-D-Glucose 6-phosphate (R02739, EC 5.3.1.9). Catalysed by glucose-6-phosphate isomerase: BBH88_16780.

Reductive citrate cycle (Arnon-Buchanan cycle) (module M00173, partly present)
Step 1: Acetyl-CoA <=> Pyruvate. Reaction R01196 or R10866. No gene is listed for this step.
Step 2: Pyruvate <=> Phosphoenolpyruvate. Reaction R00199 or R00206. No gene is listed for this step.
Step 3: Phosphoenolpyruvate <=> Oxaloacetate. Reaction R00345. No gene is listed for this step.
Alternative to steps 2-3: Pyruvate <=> Oxaloacetate. ATP + Pyruvate + HCO3- <=> ADP + Orthophosphate + Oxaloacetate (R00344, EC 6.4.1.1). Catalysed by pyruvate carboxylase: BBH88_09035.
Step 4: Oxaloacetate <=> (S)-Malate. (S)-Malate + NAD+ <=> Oxaloacetate + NADH + H+ (R00342, EC 1.1.1.37). Catalysed by malate dehydrogenase: BBH88_14340.
Step 5: (S)-Malate <=> Fumarate. (S)-Malate <=> Fumarate + H2O (R01082, EC 4.2.1.2). Catalysed by fumarate hydratase, class II: BBH88_00765.
Step 6: Fumarate <=> Succinate. Quinone + Succinate <=> Hydroquinone + Fumarate (R02164, EC 1.3.5.1). Catalysed by succinate dehydrogenase flavoprotein subunit: BBH88_14090; succinate dehydrogenase iron-sulfur subunit: BBH88_10580, BBH88_14085; succinate dehydrogenase cytochrome b subunit: BBH88_14095.
Step 7: Succinate <=> Succinyl-CoA. ATP + Succinate + CoA <=> ADP + Orthophosphate + Succinyl-CoA (R00405, EC 6.2.1.5). Catalysed by succinyl-CoA synthetase alpha subunit: BBH88_09575; succinyl-CoA synthetase beta subunit: BBH88_09570.
Step 8: Succinyl-CoA <=> 2-Oxoglutarate. Reaction R01197. No gene is listed for this step.
Step 9: 2-Oxoglutarate <=> Isocitrate. Isocitrate + NADP+ <=> 2-Oxoglutarate + CO2 + NADPH + H+ (R00267, EC 1.1.1.42). Catalysed by isocitrate dehydrogenase: BBH88_14345.
Step 10: Isocitrate <=> cis-Aconitate. Isocitrate <=> cis-Aconitate + H2O (R01900, EC 4.2.1.3). Catalysed by aconitate hydratase A / 2-methylisocitrate dehydratase: BBH88_12750.
Step 11: cis-Aconitate <=> Citrate. Citrate <=> cis-Aconitate + H2O (R01325, EC 4.2.1.3). Catalysed by aconitate hydratase A / 2-methylisocitrate dehydratase: BBH88_12750.
Step 12: Citrate <=> (3S)-Citryl-CoA. Reaction R01322. No gene is listed for this step.
Step 13: (3S)-Citryl-CoA <=> Oxaloacetate + Acetyl-CoA. Reaction R00354. No gene is listed for this step.

Semi-phosphorylative Entner-Doudoroff pathway, gluconate => glycerate-3P (module M00308, partly present)
Step 1: D-Gluconic acid <=> 2-Dehydro-3-deoxy-D-gluconate. Reaction R01538. No gene is listed for this step.
Step 2: 2-Dehydro-3-deoxy-D-gluconate <=> 2-Dehydro-3-deoxy-6-phospho-D-gluconate. ATP + 2-Dehydro-3-deoxy-D-gluconate <=> ADP + 2-Dehydro-3-deoxy-6-phospho-D-gluconate (R01541, EC 2.7.1.45). Catalysed by 2-dehydro-3-deoxygluconokinase: BBH88_12275, BBH88_17490.
Step 3: 2-Dehydro-3-deoxy-6-phospho-D-gluconate <=> D-Glyceraldehyde 3-phosphate + Pyruvate (R05605, EC 4.1.2.14). Catalysed by 2-dehydro-3-deoxyphosphogluconate aldolase / (4S)-4-hydroxy-2-oxoglutarate aldolase: BBH88_12270, BBH88_17485.
Step 4: D-Glyceraldehyde 3-phosphate <=> 3-Phospho-D-glyceroyl phosphate. Reaction R01061 (BBH88_15525, BBH88_14290), as in step 3 of module M00165. Alternatively: Reaction R01063 (BBH88_14290), as in step 3 of module M00165.
Step 5: 3-Phospho-D-glyceroyl phosphate <=> 3-Phospho-D-glycerate. Reaction R01512 (BBH88_15520), as in step 2 of module M00165.

Methylcitrate cycle (module M00982, partly present)
Step 1: Oxaloacetate + Propanoyl-CoA <=> 2-Methylcitrate. 2-Methylcitrate + CoA <=> Propanoyl-CoA + Oxaloacetate + H2O (R00931, EC 2.3.3.5). Catalysed by 2-methylcitrate synthase: BBH88_11780, BBH88_14350.
Step 2: 2-Methylcitrate <=> 2-Methyl-trans-aconitate. Reaction R11263. No gene is listed for this step.
Step 3: 2-Methyl-trans-aconitate <=> (Z)-But-2-ene-1,2,3-tricarboxylate. Reaction R11264. No gene is listed for this step.
Step 4: (Z)-But-2-ene-1,2,3-tricarboxylate <=> (2S,3R)-3-Hydroxybutane-1,2,3-tricarboxylate. (2S,3R)-3-Hydroxybutane-1,2,3-tricarboxylate <=> (Z)-But-2-ene-1,2,3-tricarboxylate + H2O (R04425, EC 4.2.1.99). Catalysed by aconitate hydratase A / 2-methylisocitrate dehydratase: BBH88_12750.
Step 5: (2S,3R)-3-Hydroxybutane-1,2,3-tricarboxylate <=> Succinate. (2S,3R)-3-Hydroxybutane-1,2,3-tricarboxylate <=> Pyruvate + Succinate (R00409, EC 4.1.3.30). Catalysed by isocitrate/methylisocitrate lyase: BBH88_11720.
Step 6: Succinate <=> Fumarate. Reaction R02164 (BBH88_14090, BBH88_10580, BBH88_14085, BBH88_14095), as in step 6 of module M00173.
Step 7: Fumarate <=> (S)-Malate. Reaction R01082 (BBH88_00765), as in step 5 of module M00173.
Step 8: (S)-Malate <=> Oxaloacetate. Reaction R00342 (BBH88_14340), as in step 4 of module M00173. Alternatively: (S)-Malate + Quinone <=> Oxaloacetate + Hydroquinone (R00361, EC 1.1.5.4). Catalysed by malate dehydrogenase (quinone): BBH88_03445.

Dissimilatory nitrate reduction, nitrate => ammonia (module M00530, partly present)
Step 1: Nitrate <=> Nitrite. Nitrite + Acceptor + H2O <=> Nitrate + Reduced acceptor (R00798, EC 1.7.99.-). Catalysed by nitrate reductase / nitrite oxidoreductase, alpha subunit: BBH88_09990; nitrate reductase / nitrite oxidoreductase, beta subunit: BBH88_09995; nitrate reductase gamma subunit: BBH88_10005. Alternatively: Nitrate + Hydroquinone <=> Nitrite + Quinone + H2O (R09497, EC 1.7.5.1). Catalysed by nitrate reductase / nitrite oxidoreductase, alpha subunit: BBH88_09990; nitrate reductase / nitrite oxidoreductase, beta subunit: BBH88_09995; nitrate reductase gamma subunit: BBH88_10005.
Step 2: Nitrite <=> Ammonia. Reaction R00787 or R05712. No gene is listed for this step.

Further reactions
Acetyl-CoA <=> Malonyl-CoA. ATP + Acetyl-CoA + HCO3- <=> ADP + Orthophosphate + Malonyl-CoA (R00742, EC 6.4.1.2). Catalysed by acetyl-CoA carboxylase, biotin carboxylase subunit: BBH88_09155, BBH88_13030; acetyl-CoA carboxylase carboxyl transferase subunit alpha: BBH88_14370; acetyl-CoA carboxylase carboxyl transferase subunit beta: BBH88_14375; acetyl-CoA carboxylase biotin carboxyl carrier protein: BBH88_09160, BBH88_13035.
Propenoyl-CoA <=> Propanoyl-CoA. Propanoyl-CoA + NADP+ <=> Propenoyl-CoA + NADPH + H+ (R00919, EC 1.3.1.-). Catalysed by acrylyl-CoA reductase (NADPH): BBH88_04940.
Propanoyl-CoA <=> (S)-Methylmalonyl-CoA. ATP + Propanoyl-CoA + HCO3- <=> ADP + Orthophosphate + (S)-Methylmalonyl-CoA (R01859, EC 6.4.1.3). Catalysed by propionyl-CoA carboxylase beta subunit: BBH88_12885.
(S)-Methylmalonyl-CoA <=> (R)-Methylmalonyl-CoA. (R)-Methylmalonyl-CoA <=> (S)-Methylmalonyl-CoA (R02765, EC 5.1.99.1). Catalysed by methylmalonyl-CoA/ethylmalonyl-CoA epimerase: BBH88_12890.
(R)-Methylmalonyl-CoA <=> Succinyl-CoA (R00833, EC 5.4.99.2). Catalysed by methylmalonyl-CoA mutase: BBH88_12910, BBH88_12915.
Crotonoyl-CoA <=> (S)-3-Hydroxybutanoyl-CoA. (S)-3-Hydroxybutanoyl-CoA <=> Crotonoyl-CoA + H2O (R03026, EC 4.2.1.17). Catalysed by enoyl-CoA hydratase: BBH88_14125.
(S)-3-Hydroxybutanoyl-CoA <=> Acetoacetyl-CoA. (S)-3-Hydroxybutanoyl-CoA + NAD+ <=> Acetoacetyl-CoA + NADH + H+ (R01975, EC 1.1.1.35). Catalysed by 3-hydroxyacyl-CoA dehydrogenase: BBH88_15425.
Acetoacetyl-CoA <=> Acetyl-CoA. 2 Acetyl-CoA <=> CoA + Acetoacetyl-CoA (R00238, EC 2.3.1.16, 2.3.1.9). Catalysed by acetyl-CoA C-acetyltransferase: BBH88_06790, BBH88_09950; acetyl-CoA acyltransferase: BBH88_15420.
2-Hydroxymuconate <=> gamma-Oxalocrotonate (R03966, EC 5.3.2.6). Catalysed by 4-oxalocrotonate tautomerase: BBH88_06680.
2-Hydroxy-5-methyl-cis,cis-muconate <=> 2-Oxo-5-methyl-cis-muconate (R05389, EC 5.3.2.6). Catalysed by 4-oxalocrotonate tautomerase: BBH88_06680.
(2S)-Ethylmalonyl-CoA <=> (2R)-Ethylmalonyl-CoA (R09979, EC 5.1.99.1). Catalysed by methylmalonyl-CoA/ethylmalonyl-CoA epimerase: BBH88_12890.
Oxaloacetate + Acetyl-CoA <=> Citrate. Citrate + CoA <=> Acetyl-CoA + H2O + Oxaloacetate (R00351, EC 2.3.3.1, 2.3.3.5). Catalysed by citrate synthase: BBH88_02130; 2-methylcitrate synthase: BBH88_11780, BBH88_14350.
Isocitrate <=> Oxalosuccinate. Isocitrate + NADP+ <=> Oxalosuccinate + NADPH + H+ (R01899, EC 1.1.1.42). Catalysed by isocitrate dehydrogenase: BBH88_14345.
Oxalosuccinate <=> 2-Oxoglutarate. Oxalosuccinate <=> 2-Oxoglutarate + CO2 (R00268, EC 1.1.1.42). Catalysed by isocitrate dehydrogenase: BBH88_14345.
2-Oxoglutarate <=> L-Glutamate. L-Glutamate + NADP+ + H2O <=> 2-Oxoglutarate + Ammonia + NADPH + H+ (R00248, EC 1.4.1.13, 1.4.1.3). Catalysed by glutamate dehydrogenase (NAD(P)+): BBH88_01105; glutamate synthase (NADPH) large chain: BBH88_05340; glutamate synthase (NADPH) small chain: BBH88_05345.
5-Oxopentanoate <=> Glutarate. 5-Oxopentanoate + NAD+ + H2O <=> Glutarate + NADH + H+ (R02401, EC 1.2.1.20). Catalysed by succinate-semialdehyde dehydrogenase / glutarate-semialdehyde dehydrogenase: gabD (BBH88_08185).
Glycine <=> L-Serine. 5,10-Methylenetetrahydrofolate + Glycine + H2O <=> Tetrahydrofolate + L-Serine (R00945, EC 2.1.2.1). Catalysed by glycine hydroxymethyltransferase: BBH88_06905.
Hydroxypyruvate <=> D-Glycerate. D-Glycerate + NAD+ <=> Hydroxypyruvate + NADH + H+ (R01388, EC 1.1.1.26). Catalysed by glyoxylate reductase: BBH88_06355.
D-Glycerate <=> 2-Phospho-D-glycerate. D-Glycerate + ATP <=> 2-Phospho-D-glycerate + ADP (R08572, EC 2.7.1.165). Catalysed by glycerate 2-kinase: BBH88_16975.
2-Phospho-D-glycerate <=> Phosphoenolpyruvate. 2-Phospho-D-glycerate <=> Phosphoenolpyruvate + H2O (R00658, EC 4.2.1.11). Catalysed by enolase 1/2/3: BBH88_15505.
2-(1,2-Epoxy-1,2-dihydrophenyl)acetyl-CoA <=> 2-Oxepin-2(3H)-ylideneacetyl-CoA (R09837, EC 5.3.3.18). Catalysed by 2-(1,2-epoxy-1,2-dihydrophenyl)acetyl-CoA isomerase: BBH88_15865.
3-Oxo-5,6-dehydrosuberyl-CoA <=> 5-Carboxy-2-pentenoyl-CoA. 3-Oxo-5,6-dehydrosuberyl-CoA + CoA <=> 5-Carboxy-2-pentenoyl-CoA + Acetyl-CoA (R09839, EC 2.3.1.223). Catalysed by 2-(1,2-epoxy-1,2-dihydrophenyl)acetyl-CoA isomerase: BBH88_15865.
(3S)-3-Hydroxyadipyl-CoA <=> 3-Oxoadipyl-CoA. (3S)-3-Hydroxyadipyl-CoA + NAD+ <=> 3-Oxoadipyl-CoA + NADH + H+ (R06941, EC 1.1.1.157). Catalysed by 3-hydroxybutyryl-CoA dehydrogenase: BBH88_06795, BBH88_17160.
3-Oxoadipyl-CoA <=> Succinyl-CoA. Succinyl-CoA + Acetyl-CoA <=> CoA + 3-Oxoadipyl-CoA (R00829, EC 2.3.1.16). Catalysed by acetyl-CoA acyltransferase: BBH88_15420.
Acetate <=> Acetyl-CoA. ATP + Acetate + CoA <=> AMP + Diphosphate + Acetyl-CoA (R00235, EC 6.2.1.1). Catalysed by acetyl-CoA synthetase: BBH88_06315, BBH88_14565.
Formate + Tetrahydrofolate <=> 10-Formyltetrahydrofolate. Tetrahydrofolate + Formate + ATP <=> ADP + Orthophosphate + 10-Formyltetrahydrofolate (R00943, EC 6.3.4.3). Catalysed by formate--tetrahydrofolate ligase: BBH88_01340.
10-Formyltetrahydrofolate <=> 5,10-Methenyltetrahydrofolate. 5,10-Methenyltetrahydrofolate + H2O <=> 10-Formyltetrahydrofolate + H+ (R01655, EC 3.5.4.9). Catalysed by methylenetetrahydrofolate dehydrogenase (NADP+) / methenyltetrahydrofolate cyclohydrolase: BBH88_13015.
5,10-Methenyltetrahydrofolate <=> 5,10-Methylenetetrahydrofolate. 5,10-Methylenetetrahydrofolate + NADP+ <=> 5,10-Methenyltetrahydrofolate + NADPH (R01220, EC 1.5.1.5). Catalysed by methylenetetrahydrofolate dehydrogenase (NADP+) / methenyltetrahydrofolate cyclohydrolase: BBH88_13015.
5,10-Methylenetetrahydrofolate <=> 5-Methyltetrahydrofolate. 5-Methyltetrahydrofolate + NAD+ <=> 5,10-Methylenetetrahydrofolate + NADH + H+ (R07168, EC 1.5.1.54). Catalysed by methionine synthase / methylenetetrahydrofolate reductase (NADH): BBH88_18240.
(2R)-3-Sulfolactate <=> 3-Sulfopyruvate. (2R)-3-Sulfolactate + NAD+ <=> 3-Sulfopyruvate + NADH + H+ (R07136, EC 1.1.1.37). Catalysed by malate dehydrogenase: BBH88_14340.
D-Galactonate <=> 2-Dehydro-3-deoxy-D-galactonate. D-Galactonate <=> 2-Dehydro-3-deoxy-D-galactonate + H2O (R03033, EC 4.2.1.6). Catalysed by galactonate dehydratase: BBH88_12265.
L-Aspartate <=> 4-Phospho-L-aspartate. ATP + L-Aspartate <=> ADP + 4-Phospho-L-aspartate (R00480, EC 2.7.2.4). Catalysed by aspartate kinase: BBH88_08165, BBH88_14100.
4-Phospho-L-aspartate <=> L-Aspartate 4-semialdehyde. L-Aspartate 4-semialdehyde + Orthophosphate + NADP+ <=> 4-Phospho-L-aspartate + NADPH + H+ (R02291, EC 1.2.1.11). Catalysed by aspartate-semialdehyde dehydrogenase: BBH88_09725.
Ascorbate <=> L-Ascorbate 6-phosphate. Protein N(pi)-phospho-L-histidine + Ascorbate <=> Protein histidine + L-Ascorbate 6-phosphate (R07671, EC 2.7.1.194). Catalysed by ascorbate PTS system EIIB component: BBH88_17060; ascorbate PTS system EIIC component: BBH88_17055.
Oxaloacetate <=> Phosphoenolpyruvate. ATP + Oxaloacetate <=> ADP + Phosphoenolpyruvate + CO2 (R00341, EC 4.1.1.49). Catalysed by phosphoenolpyruvate carboxykinase (ATP): BBH88_14920.
